AGORA2 Escherichia coli KTE211: genome-scale metabolic model of Escherichia coli KTE211 (version 2.01)
AGORA2 reconstructs the metabolism of human-associated microbes: drafts from KBase/ModelSEED refined with the DEMETER pipeline (Heinken et al. 2023, PMID 36658342).

The model has 3576 reactions, 3114 metabolites and 1470 genes. Metabolites by compartment: cytosol 2012, extracellular space 551, periplasm 551.

Subsystems (reactions, genes):
- Transport, periplasmatic: 1138, 0
- Exchange/demand reaction: 571, 113
- Glycerophospholipid metabolism: 204, 76
- Drug metabolism: 182, 4
- Fatty acid synthesis: 133, 17
- Nucleotide interconversion: 86, 74
- Arginine and proline metabolism: 47, 78
- Cell wall biosynthesis: 39, 41
- Reactions with no subsystem: 39, 18
- Glycolysis/gluconeogenesis: 38, 69
- Xenobiotics metabolism: 36, 46
- Pyruvate metabolism: 34, 78
- Methionine and cysteine metabolism: 32, 44
- Valine, leucine, and isoleucine metabolism: 31, 41
- Lipopolysaccharide biosynthesis: 31, 36
- Pentose and glucuronate interconversions: 30, 56
- Pentose phosphate pathway: 30, 53
- Phenylalanine metabolism: 29, 31
- Folate metabolism: 29, 34
- Fructose and mannose metabolism: 29, 62
- Ubiquinone and other terpenoid-quinone biosynthesis: 28, 19
- Citric acid cycle: 26, 47
- Starch and sucrose metabolism: 26, 32
- Flavonoid, isoflavonoid, and polyphenol metabolism: 23, 22
- Glycine, serine, alanine, and threonine metabolism: 23, 45
- Pyrimidine synthesis: 23, 21
- Glyoxylate and dicarboxylate metabolism: 22, 44
- Lysine metabolism: 21, 26
- Fatty acid oxidation: 21, 22
- Vitamin B12 metabolism: 20, 13
- NAD metabolism: 20, 30
- Terpenoid backbone biosynthesis: 20, 19
- Biotin metabolism: 19, 13
- Aminosugar metabolism: 19, 38
- Tryptophan metabolism: 18, 29
- Peptide metabolism: 18, 9
- Propanoate metabolism: 17, 31
- Purine catabolism: 17, 26
- Miscellaneous: 17, 31
- Pyrimidine catabolism: 16, 22
- Vitamin B2 metabolism: 16, 22
- Histidine metabolism: 16, 17
- Vitamin B6 metabolism: 15, 23
- Thiamine metabolism: 15, 22
- Galactose metabolism: 15, 24
- Sulfur metabolism: 14, 21
- CoA synthesis: 13, 12
- Purine synthesis: 13, 13
- Sphingolipid metabolism: 13, 7
- Alanine and aspartate metabolism: 13, 16
- Glutathione metabolism: 12, 22
- Glutamate metabolism: 12, 21
- Tyrosine metabolism: 10, 22
- Butanoate metabolism: 9, 11
- Heme synthesis: 9, 11
- Inositol phosphate metabolism: 9, 9
- Ascorbate and aldarate metabolism: 8, 15
- Beta-alanine metabolism: 8, 18
- Urea cycle: 8, 18
- N-glycan degradation: 8, 8
- Bile acid metabolism: 6, 2
- Plant polysaccharide degradation: 6, 6
- Nucleotide sugar metabolism: 6, 17
- Others: 6, 8
- Methane metabolism: 5, 6
- Cholesterol metabolism: 5, 6
- O-glycan degradation: 5, 3
- Unassigned: 5, 8
- Aminobenzoate degradation: 4, 6
- Nucleotide salvage pathway: 4, 6
- Phenylpropanoid biosynthesis: 4, 2
- Squalene and cholesterol synthesis: 4, 8
- Primary amine metabolism: 4, 5
- Geraniol degradation: 4, 11
- Nitrogen metabolism: 4, 4
- Vitamin A metabolism: 4, 15
- Fluorobenzoate degradation: 3, 1
- Benzoate degradation: 3, 2
- Steroid metabolism: 3, 5
- Tetrahydrobiopterin metabolism: 3, 2
- Fatty acid biosynthesis: 3, 2
- Taurine and hypotaurine metabolism: 3, 7
- ROS detoxification: 3, 7
- Zeatin biosynthesis: 2, 2
- Toluene degradation: 2, 3
- Atrazine degradation: 2, 2
- Oxidative phosphorylation: 2, 3
- Biosynthesis of siderophore group nonribosomal peptides: 2, 3
- Diterpenoid biosynthesis: 2, 1
- tRNA Charging: 2, 3
- Bile acid synthesis: 2, 13
- Histone phosphorylation: 2, 5
- Limonene and pinene degradation: 2, 3
- Naphthalene degradation: 2, 5
- CoA catabolism: 2, 4
- Isoquinoline alkaloid biosynthesis: 2, 4
- Selenoamino acid metabolism: 2, 4
- Carbon fixation pathways in prokaryotes: 1, 5
- Glycine, serine and threonine metabolism: 1, 1
- Ether lipid metabolism: 1, 1
- Transport, extracellular: 1, 0
- C5-branched dibasic acid metabolism: 1, 2
- Nicotine degradation: 1, 1
- Heparan sulfate degradation: 1, 1
- Glycosphingolipid metabolism: 1, 1
- Arachidonic acid metabolism: 1, 2
- D-Arginine and D-ornithine metabolism: 1, 2
- Cyanoamino acid metabolism: 1, 4
- Lipoate metabolism: 1, 2
- Carbon fixation in photosynthetic organisms: 1, 1